Exchange and demand reactions in an organism or community that the file does not name
Subsystem of Vibrio_SEED_model (ashi198/FBA_analysis), a genome-scale metabolic model of an organism or community that the file does not name. It holds 115 reactions.

Boundary reactions, extracellular_0, both ways: H+; Adenosine; Fumarate; Urea; Succinate; L-methionine R-oxide; Pb; L-alanylglycine; Deoxyuridine; ala-L-Thr-L; PPi; ala-L-glu-L; Salicin; L-Proline; Na+; Cd2+; Cbl; Inosine; GLUM; D-Fructose; Glycerol-3-phosphate; H2O; L-Glutamate; Cytidine; Cu2+; Thymidine; D-Mannitol; Cys-Gly; NH3; L-Arginine; Ornithine; Maltose; Nicotinamide ribonucleotide; Glycerol; Gly-Met; D-glucose-6-phosphate; Phosphate; L-Methionine; Deoxyadenosine; Zn2+; Uridine; Palmitate; L-Histidine; ala-L-asp-L; Deoxycytidine; Sucrose; Melibiose; Dulcose; Gly-Phe; L-Serine; Ferrichrome; D-Methionine; L-Aspartate; N-Acetyl-D-glucosamine; L-Alanine; Gly-Cys; Ursin; Deoxyguanosine; XAN; Gly-Gln; L-Asparagine; Phenylpropanoate; Deoxyinosine; Amylotriose; Citrate; fe3; Sorbitol; D-Alanine; Cytosine; Mg; D-Mannose; L-Lactate; L-Tryptophan; Gly-Tyr; Sulfate; Myristic acid; L-Methionine S-oxide; Hg2+; Ala-Leu; gly-asp-L; D-Glucose; Fe(III)dicitrate; TRHL; HYXN; gly-pro-L; Maltohexaose; Gly-Leu; L-Tyrosine; O2; Choline; gly-glu-L; Ala-Gln; Uracil; met-L-ala-L; gly-asn-L; ocdca; K+; Ala-His; Thiamin; L-Malate; L-Fucose 1-phosphate; D-mannose-6-phosphate; L-Lysine; CO2; Co2+; Ca2+; Heme; Spermidine; Cl-; Mn2+; L-Isoleucine.

Boundary reactions, cytosol_0, both ways: 4-5-dihydroxy-2-3-pentanedione; glycogen(n-1); S-Adenosyl-4-methylthio-2-oxobutanoate; Biomass.